# Metabolic pathways - Paenibacillus tianjinensis (part 4 of 7)
KEGG pathway ptj01100
Organism: Paenibacillus tianjinensis (Prokaryotes > Bacteria > Bacilli > Paenibacillus)
The steps and any description are KEGG's general ones. This genome's genes are matched to them by orthology.

[De novo pyrimidine biosynthesis, glutamine (+ PRPP) => UMP (module M00051, partly present)]
(5) Orotate + 5-Phospho-alpha-D-ribose 1-diphosphate <=> Orotidine 5'-phosphate. Orotidine 5'-phosphate + Diphosphate <=> Orotate + 5-Phospho-alpha-D-ribose 1-diphosphate (R01870, EC 2.4.2.10). Catalysed by orotate phosphoribosyltransferase: JRJ22_21655.
(6) Orotidine 5'-phosphate <=> UMP. Orotidine 5'-phosphate <=> UMP + CO2 (R00965, EC 4.1.1.23). Catalysed by orotidine-5'-phosphate decarboxylase: pyrF (JRJ22_21660).

[Cobalamin biosynthesis, aerobic, uroporphyrinogen III => precorrin 2 => cobyrinate a,c-diamide (module M00925, partly present)]
(1) Uroporphyrinogen III <=> Precorrin 2. Reaction R03194 (cobA), as in step 6 of module M00846.
(2) Precorrin 2 <=> Precorrin 3A. S-Adenosyl-L-methionine + Precorrin 2 <=> S-Adenosyl-L-homocysteine + Precorrin 3A + H+ (R03948, EC 2.1.1.130). Catalysed by precorrin-2/cobalt-factor-2 C20-methyltransferase: cobI.
(3) Precorrin 3A <=> Precorrin 3B. Reaction R05217. No gene is listed for this step.
(4) Precorrin 3B <=> Precorrin 4. Reaction R05180. No gene is listed for this step.
(5) Precorrin 4 <=> Precorrin 5. S-Adenosyl-L-methionine + Precorrin 4 <=> S-Adenosyl-L-homocysteine + Precorrin 5 (R05181, EC 2.1.1.133). Catalysed by precorrin-4/cobalt-precorrin-4 C11-methyltransferase: cobM.
(6) Precorrin 5 <=> Precorrin 6X. Reaction R05219. No gene is listed for this step.
(7) Precorrin 6X <=> Precorrin 6Y. Precorrin 6Y + NADP+ <=> Precorrin 6X + NADPH + H+ (R05150, EC 1.3.1.54). Catalysed by precorrin-6A/cobalt-precorrin-6A reductase: cobK.
(8) Precorrin 6Y <=> Precorrin 8X. 2 S-Adenosyl-L-methionine + Precorrin 6Y <=> 2 S-Adenosyl-L-homocysteine + Precorrin 8X + CO2 (R05149, EC 2.1.1.132). Catalysed by precorrin-6B C5,15-methyltransferase / cobalt-precorrin-6B C5,C15-methyltransferase: cbiE.
(9) Precorrin 8X <=> Hydrogenobyrinate (R05177, EC 5.4.99.61). Catalysed by precorrin-8X/cobalt-precorrin-8 methylmutase: JRJ22_07845.
(10) Hydrogenobyrinate <=> Hydrogenobyrinate a,c diamide. Hydrogenobyrinate + 2 L-Glutamine + 2 ATP + 2 H2O <=> Hydrogenobyrinate a,c diamide + 2 Orthophosphate + 2 L-Glutamate + 2 ADP (R05224, EC 6.3.5.9). Catalysed by cobyrinic acid a,c-diamide synthase: JRJ22_07875.
(11) Hydrogenobyrinate a,c diamide <=> Cob(II)yrinate a,c diamide. Reaction R05227. No gene is listed for this step.

[Tryptophan biosynthesis, chorismate => tryptophan (module M00023, partly present)]
(1) Chorismate <=> Anthranilate. Chorismate + Ammonia <=> Anthranilate + Pyruvate + H2O (R00985, EC 4.1.3.27). Catalysed by anthranilate synthase component I: trpE (JRJ22_18105). Alternatively: Chorismate + L-Glutamine <=> Anthranilate + Pyruvate + L-Glutamate (R00986, EC 4.1.3.27). Catalysed by anthranilate synthase component I: trpE.
(2) Anthranilate <=> N-(5-Phospho-D-ribosyl)anthranilate. N-(5-Phospho-D-ribosyl)anthranilate + Diphosphate <=> Anthranilate + 5-Phospho-alpha-D-ribose 1-diphosphate (R01073, EC 2.4.2.18). Catalysed by anthranilate phosphoribosyltransferase: JRJ22_12645, trpD (JRJ22_18100).
(3) N-(5-Phospho-D-ribosyl)anthranilate <=> 1-(2-Carboxyphenylamino)-1-deoxy-D-ribulose 5-phosphate (R03509, EC 5.3.1.24). Catalysed by phosphoribosylanthranilate isomerase: JRJ22_18090.
(4) 1-(2-Carboxyphenylamino)-1-deoxy-D-ribulose 5-phosphate <=> Indoleglycerol phosphate. 1-(2-Carboxyphenylamino)-1-deoxy-D-ribulose 5-phosphate <=> Indoleglycerol phosphate + CO2 + H2O (R03508, EC 4.1.1.48). Catalysed by indole-3-glycerol phosphate synthase: trpC (JRJ22_18095).
(5) Indoleglycerol phosphate <=> L-Tryptophan. L-Serine + Indoleglycerol phosphate <=> L-Tryptophan + D-Glyceraldehyde 3-phosphate + H2O (R02722, EC 4.2.1.20). Catalysed by tryptophan synthase alpha chain: JRJ22_18080; tryptophan synthase beta chain: trpB (JRJ22_18085); tryptophan synthase beta chain: JRJ22_24780.

[Pimeloyl-ACP biosynthesis, BioC-BioH pathway, malonyl-ACP => pimeloyl-ACP (module M00572, partly present)]
(1) Malonyl-[acyl-carrier protein] <=> Malonyl-[acp] methyl ester. Reaction R09543. No gene is listed for this step.
(2) Malonyl-[acp] methyl ester <=> 3-Ketoglutaryl-[acp] methyl ester. Malonyl-[acp] methyl ester + Malonyl-[acyl-carrier protein] <=> 3-Ketoglutaryl-[acp] methyl ester + CO2 + Acyl-carrier protein (R10115, EC 2.3.1.179). Catalysed by 3-oxoacyl-[acyl-carrier-protein] synthase II: fabF, JRJ22_15830.
(3) 3-Ketoglutaryl-[acp] methyl ester <=> 3-Hydroxyglutaryl-[acp] methyl ester. 3-Ketoglutaryl-[acp] methyl ester + NADPH + H+ <=> 3-Hydroxyglutaryl-[acp] methyl ester + NADP+ (R10116, EC 1.1.1.100). Catalysed by 3-oxoacyl-[acyl-carrier protein] reductase: JRJ22_10450, fabG.
(4) 3-Hydroxyglutaryl-[acp] methyl ester <=> Enoylglutaryl-[acp] methyl ester. 3-Hydroxyglutaryl-[acp] methyl ester <=> Enoylglutaryl-[acp] methyl ester + H2O (R10117, EC 4.2.1.59). Catalysed by 3-hydroxyacyl-[acyl-carrier-protein] dehydratase: fabZ.
(5) Enoylglutaryl-[acp] methyl ester <=> Glutaryl-[acp] methyl ester. Reaction R10118. No gene is listed for this step.
(6) Glutaryl-[acp] methyl ester <=> 3-Ketopimeloyl-[acp] methyl ester. Glutaryl-[acp] methyl ester + Malonyl-[acyl-carrier protein] <=> 3-Ketopimeloyl-[acp] methyl ester + CO2 + Acyl-carrier protein (R10119, EC 2.3.1.179). Catalysed by 3-oxoacyl-[acyl-carrier-protein] synthase II: fabF, JRJ22_15830.
(7) 3-Ketopimeloyl-[acp] methyl ester <=> 3-Hydroxypimeloyl-[acp] methyl ester. 3-Ketopimeloyl-[acp] methyl ester + NADPH + H+ <=> 3-Hydroxypimeloyl-[acp] methyl ester + NADP+ (R10120, EC 1.1.1.100). Catalysed by 3-oxoacyl-[acyl-carrier protein] reductase: JRJ22_10450, fabG.
(8) 3-Hydroxypimeloyl-[acp] methyl ester <=> Enoylpimeloyl-[acp] methyl ester. 3-Hydroxypimeloyl-[acp] methyl ester <=> Enoylpimeloyl-[acp] methyl ester + H2O (R10121, EC 4.2.1.59). Catalysed by 3-hydroxyacyl-[acyl-carrier-protein] dehydratase: fabZ.
(9) Enoylpimeloyl-[acp] methyl ester <=> Pimeloyl-[acyl-carrier protein] methyl ester. Reaction R10122. No gene is listed for this step.
(10) Pimeloyl-[acyl-carrier protein] methyl ester <=> Pimeloyl-[acyl-carrier protein]. Reaction R09725. No gene is listed for this step.

[Methylcitrate cycle (module M00982, partly present)]
(1) Oxaloacetate + Propanoyl-CoA <=> 2-Methylcitrate. 2-Methylcitrate + CoA <=> Propanoyl-CoA + Oxaloacetate + H2O (R00931, EC 2.3.3.5). Catalysed by 2-methylcitrate synthase: citZ.
(2) 2-Methylcitrate <=> 2-Methyl-trans-aconitate. Reaction R11263. No gene is listed for this step.
(3) 2-Methyl-trans-aconitate <=> (Z)-But-2-ene-1,2,3-tricarboxylate. Reaction R11264. No gene is listed for this step.
(4) (Z)-But-2-ene-1,2,3-tricarboxylate <=> (2S,3R)-3-Hydroxybutane-1,2,3-tricarboxylate. (2S,3R)-3-Hydroxybutane-1,2,3-tricarboxylate <=> (Z)-But-2-ene-1,2,3-tricarboxylate + H2O (R04425, EC 4.2.1.99). Catalysed by aconitate hydratase A / 2-methylisocitrate dehydratase: acnA.
(5) (2S,3R)-3-Hydroxybutane-1,2,3-tricarboxylate <=> Succinate. Reaction R00409. No gene is listed for this step.
(6) Succinate <=> Fumarate. Reaction R02164 (sdhA, sdhB, JRJ22_24150), as in step 8 of module M00009.
(7) Fumarate <=> (S)-Malate. Reaction R01082 (JRJ22_08940), as in step 9 of module M00009.
(8) (S)-Malate <=> Oxaloacetate. Reaction R00342 (mdh), as in step 2 of module M00168. Alternatively: Reaction R00361 (mqo), as in step 10 of module M00009.

[Menaquinone biosynthesis, futalosine pathway (module M00930, partly present)]
(1) Chorismate <=> 3-[(1-Carboxyvinyl)oxy]benzoate. Chorismate <=> 3-[(1-Carboxyvinyl)oxy]benzoate + H2O (R10666, EC 4.2.1.151). Catalysed by chorismate dehydratase: JRJ22_18145.
(2) 3-[(1-Carboxyvinyl)oxy]benzoate <=> 6-Amino-6-deoxyfutalosine. S-Adenosyl-L-methionine + 3-[(1-Carboxyvinyl)oxy]benzoate + H2O <=> 6-Amino-6-deoxyfutalosine + L-Methionine + HCO3- (R10667, EC 2.5.1.120). Catalysed by aminodeoxyfutalosine synthase: mqnE (JRJ22_24285).
(3) 6-Amino-6-deoxyfutalosine <=> Futalosine. Reaction R10695. No gene is listed for this step.
(4) Futalosine <=> Dehypoxanthine futalosine. Futalosine + H2O <=> Dehypoxanthine futalosine + Hypoxanthine (R08587, EC 3.2.2.26). Catalysed by futalosine hydrolase: JRJ22_27735.
(5) Dehypoxanthine futalosine <=> Cyclic dehypoxanthine futalosine. Dehypoxanthine futalosine + S-Adenosyl-L-methionine <=> Cyclic dehypoxanthine futalosine + 5'-Deoxyadenosine + L-Methionine (R08588, EC 1.21.98.1). Catalysed by cyclic dehypoxanthinyl futalosine synthase: mqnC (JRJ22_07910).
(6) Cyclic dehypoxanthine futalosine <=> 1,4-Dihydroxy-6-naphthoate. Cyclic dehypoxanthine futalosine <=> 1,4-Dihydroxy-6-naphthoate + Glycerone (R08589, EC 4.1.99.29). Catalysed by 5,8-dihydroxy-2-naphthoate synthase: JRJ22_27740.

[Purine degradation, xanthine => urea (module M00546, partly present)]
(1) Xanthine <=> Urate. Reaction R02103 or R02107. No gene is listed for this step.
(2) Urate <=> 5-Hydroxyisourate. Urate + NADH + H+ + Oxygen <=> 5-Hydroxyisourate + NAD+ + H2O (R09514, EC 1.14.13.113). Catalysed by FAD-dependent urate hydroxylase: JRJ22_09220.
(3) 5-Hydroxyisourate <=> 5-Hydroxy-2-oxo-4-ureido-2,5-dihydro-1H-imidazole-5-carboxylate. 5-Hydroxyisourate + H2O <=> 5-Hydroxy-2-oxo-4-ureido-2,5-dihydro-1H-imidazole-5-carboxylate (R06601, EC 3.5.2.17). Catalysed by 5-hydroxyisourate hydrolase: uraH (JRJ22_05895).
(4) 5-Hydroxy-2-oxo-4-ureido-2,5-dihydro-1H-imidazole-5-carboxylate <=> (S)-Allantoin. 5-Hydroxy-2-oxo-4-ureido-2,5-dihydro-1H-imidazole-5-carboxylate <=> (S)-Allantoin + CO2 (R06604, EC 4.1.1.97). Catalysed by 2-oxo-4-hydroxy-4-carboxy-5-ureidoimidazoline decarboxylase: uraD (JRJ22_05890).
(5) (S)-Allantoin <=> Allantoate. (S)-Allantoin + H2O <=> Allantoate (R02425, EC 3.5.2.5). Catalysed by allantoinase: JRJ22_05900, allB (JRJ22_25080).
(6) Allantoate <=> Urea. Reaction R02422. No gene is listed for this step.

[Assimilatory nitrate reduction, nitrate => ammonia (module M00531, partly present)]
(1) Nitrate <=> Nitrite. Nitrite + Acceptor + H2O <=> Nitrate + Reduced acceptor (R00798, EC 1.7.99.-). Catalysed by nitrate reductase / nitrite oxidoreductase, alpha subunit: JRJ22_21365; nitrate reductase / nitrite oxidoreductase, beta subunit: narH (JRJ22_21360); nitrate reductase gamma subunit: narI (JRJ22_21350).
(2) Nitrite <=> Ammonia. Ammonia + 2 H2O + 6 Oxidized ferredoxin <=> Nitrite + 6 Reduced ferredoxin + 6 H+ (R00790, EC 1.7.7.1). Catalysed by ferredoxin-nitrite reductase: JRJ22_26610. Alternatively: Ammonia + 3 NAD+ + 2 H2O <=> Nitrite + 3 NADH + 3 H+ (R00787, EC 1.7.1.4). Catalysed by nitrite reductase [NAD(P)H] small subunit: nirD (JRJ22_12660), nirD (JRJ22_20650); nitrite reductase [NAD(P)H] large subunit: JRJ22_12655, JRJ22_20655. Alternatively: Ammonia + 3 NADP+ + 2 H2O <=> Nitrite + 3 NADPH + 3 H+ (R00789, EC 1.7.1.4). Catalysed by nitrite reductase [NAD(P)H] small subunit: nirD; nitrite reductase [NAD(P)H] large subunit: JRJ22_12655, JRJ22_20655.

[Adenine ribonucleotide degradation, AMP => Urate (module M00958, partly present)]
(1) AMP <=> IMP. Reaction R00181. No gene is listed for this step.
(2) IMP <=> Inosine. IMP + H2O <=> Inosine + Orthophosphate (R01126, EC 3.1.3.5). Catalysed by 5'-nucleotidase: JRJ22_08465; 2',3'-cyclic-nucleotide 2'-phosphodiesterase / 3'-nucleotidase / 5'-nucleotidase: JRJ22_07915.
(3) From the substrate of step 1: AMP <=> Adenosine. AMP + H2O <=> Adenosine + Orthophosphate (R00183, EC 3.1.3.5). Catalysed by 5'-nucleotidase: JRJ22_08465; 2',3'-cyclic-nucleotide 2'-phosphodiesterase / 3'-nucleotidase / 5'-nucleotidase: JRJ22_07915.
(4) Adenosine <=> Inosine. Adenosine + H2O <=> Inosine + Ammonia (R01560, EC 3.5.4.4). Catalysed by purine-nucleoside/S-methyl-5'-thioadenosine phosphorylase / adenosine deaminase: pgeF (JRJ22_21760).
(5) Inosine <=> Hypoxanthine. Inosine + Orthophosphate <=> Hypoxanthine + alpha-D-Ribose 1-phosphate (R01863, EC 2.4.2.1). Catalysed by purine-nucleoside phosphorylase: JRJ22_20160, JRJ22_20165; purine-nucleoside/S-methyl-5'-thioadenosine phosphorylase / adenosine deaminase: pgeF; purine/pyrimidine-nucleoside phosphorylase: JRJ22_05160.
(6) Hypoxanthine <=> Xanthine. Reaction R01768 or R01769. No gene is listed for this step.
(7) Xanthine <=> Urate. Reaction R02103 or R02107. No gene is listed for this step.

[CDP-Abe biosynthesis, Glc-1P => CDP-Abe (module M01030, partly present)]
(1) D-Glucose 1-phosphate <=> CDP-glucose. CTP + D-Glucose 1-phosphate <=> Diphosphate + CDP-glucose (R00956, EC 2.7.7.33). Catalysed by glucose-1-phosphate cytidylyltransferase: rfbF (JRJ22_26535).
(2) CDP-glucose <=> CDP-4-dehydro-6-deoxy-D-glucose. CDP-glucose <=> CDP-4-dehydro-6-deoxy-D-glucose + H2O (R02426, EC 4.2.1.45). Catalysed by CDP-glucose 4,6-dehydratase: rfbG (JRJ22_26530).
(3) CDP-4-dehydro-6-deoxy-D-glucose <=> CDP-4-dehydro-3,6-dideoxy-D-glucose. CDP-4-dehydro-3,6-dideoxy-D-glucose + NAD+ + H2O <=> CDP-4-dehydro-6-deoxy-D-glucose + NADH + H+ (R03391, EC 1.17.1.1). Catalysed by CDP-4-dehydro-6-deoxyglucose reductase, E1: rfbH (JRJ22_26540). Alternatively: CDP-4-dehydro-3,6-dideoxy-D-glucose + NADP+ + H2O <=> CDP-4-dehydro-6-deoxy-D-glucose + NADPH + H+ (R03392, EC 1.17.1.1). Catalysed by CDP-4-dehydro-6-deoxyglucose reductase, E1: rfbH.
(4) CDP-4-dehydro-3,6-dideoxy-D-glucose <=> CDP-abequose. Reaction R08711. No gene is listed for this step.

[Phenylalanine biosynthesis, chorismate => phenylpyruvate => phenylalanine (module M00024, partly present)]
(1) Chorismate <=> Prephenate (R01715, EC 5.4.99.5). Catalysed by chorismate mutase: aroH (JRJ22_18110); chorismate mutase: JRJ22_23015; 3-deoxy-7-phosphoheptulonate synthase / chorismate mutase: JRJ22_25570.
(2) Prephenate <=> Phenylpyruvate. Prephenate <=> Phenylpyruvate + H2O + CO2 (R01373, EC 4.2.1.51). Catalysed by prephenate dehydratase: pheA (JRJ22_23000).
(3) Phenylpyruvate <=> L-Phenylalanine. L-Phenylalanine + 2-Oxoglutarate <=> Phenylpyruvate + L-Glutamate (R00694, EC 2.6.1.9). Catalysed by histidinol-phosphate aminotransferase: JRJ22_18075.

[Tyrosine biosynthesis, chorismate => HPP => tyrosine (module M00025, partly present)]
(1) Chorismate <=> Prephenate. Reaction R01715 (aroH, JRJ22_23015, JRJ22_25570), as in step 1 of module M00024.
(2) Prephenate <=> 3-(4-Hydroxyphenyl)pyruvate. Prephenate + NAD+ <=> 3-(4-Hydroxyphenyl)pyruvate + CO2 + NADH + H+ (R01728, EC 1.3.1.12). Catalysed by prephenate dehydrogenase: JRJ22_18070.
(3) 3-(4-Hydroxyphenyl)pyruvate <=> L-Tyrosine. L-Tyrosine + 2-Oxoglutarate <=> 3-(4-Hydroxyphenyl)pyruvate + L-Glutamate (R00734, EC 2.6.1.9). Catalysed by histidinol-phosphate aminotransferase: JRJ22_18075.

[Methionine degradation (module M00035, partly present)]
(1) L-Methionine <=> S-Adenosyl-L-methionine. Orthophosphate + Diphosphate + S-Adenosyl-L-methionine <=> ATP + L-Methionine + H2O (R00177, EC 2.5.1.6). Catalysed by S-adenosylmethionine synthetase: JRJ22_26980.
(2) S-Adenosyl-L-methionine <=> S-Adenosyl-L-homocysteine. S-Adenosyl-L-methionine + DNA cytosine <=> S-Adenosyl-L-homocysteine + 5-Methylcytosine in DNA (R04858, EC 2.1.1.37). Catalysed by DNA (cytosine-5)-methyltransferase 1: JRJ22_19135, JRJ22_19735.
(3) S-Adenosyl-L-homocysteine <=> L-Homocysteine. S-Adenosyl-L-homocysteine + H2O <=> Adenosine + L-Homocysteine (R00192, EC 3.13.2.1). Catalysed by adenosylhomocysteinase: JRJ22_21865.
(4) L-Serine + L-Homocysteine <=> L-Cystathionine. Reaction R01290. No gene is listed for this step.

[Histidine degradation, histidine => N-formiminoglutamate => glutamate (module M00045, partly present)]
(1) L-Histidine <=> Urocanate. L-Histidine <=> Urocanate + Ammonia (R01168, EC 4.3.1.3). Catalysed by histidine ammonia-lyase: hutH (JRJ22_04425).
(2) Urocanate <=> 4-Imidazolone-5-propanoate. 4-Imidazolone-5-propanoate <=> Urocanate + H2O (R02914, EC 4.2.1.49). Catalysed by urocanate hydratase: hutU (JRJ22_04435).
(3) 4-Imidazolone-5-propanoate <=> N-Formimino-L-glutamate. 4-Imidazolone-5-propanoate + H2O <=> N-Formimino-L-glutamate (R02288, EC 3.5.2.7). Catalysed by imidazolonepropionase: JRJ22_04440.
(4) N-Formimino-L-glutamate <=> N-Formyl-L-glutamate. Reaction R02286. No gene is listed for this step.
(5) N-Formyl-L-glutamate <=> L-Glutamate. Reaction R00525. No gene is listed for this step.

[Assimilatory sulfate reduction, sulfate => H2S (module M00176, partly present)]
(1) Sulfate <=> Adenylyl sulfate. ATP + Sulfate <=> Diphosphate + Adenylyl sulfate (R00529, EC 2.7.7.4). Catalysed by sulfate adenylyltransferase: sat (JRJ22_26025).
(2) Adenylyl sulfate <=> 3'-Phosphoadenylyl sulfate. Reaction R00509. No gene is listed for this step.
(3) 3'-Phosphoadenylyl sulfate <=> Sulfite. Thioredoxin + 3'-Phosphoadenylyl sulfate <=> Thioredoxin disulfide + Sulfite + Adenosine 3',5'-bisphosphate (R02021, EC 1.8.4.8). Catalysed by phosphoadenosine phosphosulfate reductase: JRJ22_26030.
(4) Sulfite <=> Hydrogen sulfide. Hydrogen sulfide + 3 NADP+ + 3 H2O <=> Sulfite + 3 NADPH + 3 H+ (R00858, EC 1.8.1.2). Catalysed by sulfite reductase (NADPH) flavoprotein alpha-component: JRJ22_17480, JRJ22_21180; sulfite reductase (NADPH) hemoprotein beta-component: cysI (JRJ22_17475).

[Isoleucine biosynthesis, pyruvate => 2-oxobutanoate (module M00535, partly present)]
(1) Pyruvate <=> (R)-2-Methylmalate. Reaction R07399. No gene is listed for this step.
(2) (R)-2-Methylmalate <=> 2-Methylmaleate. (R)-2-Methylmalate <=> 2-Methylmaleate + H2O (R03896, EC 4.2.1.35). Catalysed by 3-isopropylmalate/(R)-2-methylmalate dehydratase large subunit: leuC; 3-isopropylmalate/(R)-2-methylmalate dehydratase small subunit: leuD.
(3) 2-Methylmaleate <=> D-erythro-3-Methylmalate. 2-Methylmaleate + H2O <=> D-erythro-3-Methylmalate (R03898, EC 4.2.1.35). Catalysed by 3-isopropylmalate/(R)-2-methylmalate dehydratase large subunit: leuC; 3-isopropylmalate/(R)-2-methylmalate dehydratase small subunit: leuD.
(4) D-erythro-3-Methylmalate <=> 2-Oxobutanoate. 2-Oxobutanoate + CO2 + NADH + H+ <=> D-erythro-3-Methylmalate + NAD+ (R00994, EC 1.1.1.85). Catalysed by 3-isopropylmalate dehydrogenase: leuB.

[Cysteine biosynthesis, methionine => cysteine (module M00609, partly present)]
(1) L-Methionine <=> S-Adenosyl-L-methionine. Reaction R00177 (JRJ22_26980), as in step 1 of module M00035.
(2) S-Adenosyl-L-methionine <=> S-Adenosyl-L-homocysteine. Reaction R10404. No gene is listed for this step.
(3) S-Adenosyl-L-homocysteine <=> S-Ribosyl-L-homocysteine. S-Adenosyl-L-homocysteine + H2O <=> S-Ribosyl-L-homocysteine + Adenine (R00194, EC 3.2.2.9). Catalysed by adenosylhomocysteine nucleosidase: JRJ22_05275, JRJ22_10820.
(4) S-Ribosyl-L-homocysteine <=> L-Homocysteine. S-Ribosyl-L-homocysteine <=> (S)-4,5-Dihydroxypentane-2,3-dione + L-Homocysteine (R01291, EC 4.4.1.21). Catalysed by S-ribosylhomocysteine lyase: JRJ22_05245.
(5) L-Homocysteine <=> L-Cystathionine. Reaction R10305. No gene is listed for this step.
(6) L-Cystathionine <=> L-Cysteine. Reaction R01001. No gene is listed for this step.

[Betaine degradation, bacteria, betaine => pyruvate (module M00975, partly present)]
(1) Betaine <=> N,N-Dimethylglycine. Reaction R13016. No gene is listed for this step.
(2) N,N-Dimethylglycine <=> Sarcosine. Reaction R01564 or R01565 or R13028. No gene is listed for this step.
(3) Sarcosine <=> Glycine. Sarcosine + H2O + Oxygen <=> Glycine + Formaldehyde + Hydrogen peroxide (R00610, EC 1.5.3.1). Catalysed by sarcosine oxidase: solA (JRJ22_05985).
(4) Glycine <=> L-Serine. Reaction R00945 (JRJ22_27145), as in step 1 of module M00140.
(5) L-Serine <=> Pyruvate. L-Serine <=> Pyruvate + Ammonia (R00220, EC 4.3.1.19). Catalysed by threonine dehydratase: ilvA (JRJ22_02650).

[Polyamine biosynthesis, arginine => agmatine => putrescine => spermidine (module M00133, partly present)]
(1) L-Arginine <=> Agmatine. L-Arginine <=> Agmatine + CO2 (R00566, EC 4.1.1.19). Catalysed by arginine decarboxylase: JRJ22_10740.
(2) Agmatine <=> Putrescine. Reaction R01157. No gene is listed for this step.
(3) New starting compound: S-Adenosyl-L-methionine <=> S-Adenosylmethioninamine. Reaction R00178. No gene is listed for this step.
(4) S-Adenosylmethioninamine + Putrescine <=> Spermidine. S-Adenosylmethioninamine + Putrescine <=> 5'-Methylthioadenosine + Spermidine (R01920, EC 2.5.1.16). Catalysed by spermidine synthase: JRJ22_03375.

[Glutathione biosynthesis, glutamate => glutathione (module M00118, partly present)]
(1) L-Glutamate <=> gamma-L-Glutamyl-L-cysteine. ATP + L-Glutamate + L-Cysteine <=> ADP + Orthophosphate + gamma-L-Glutamyl-L-cysteine (R00894, EC 6.3.2.2). Catalysed by glutamate---cysteine ligase: gshAB (JRJ22_13150), gshAB (JRJ22_14000).
(2) gamma-L-Glutamyl-L-cysteine <=> Glutathione. ATP + gamma-L-Glutamyl-L-cysteine + Glycine <=> ADP + Orthophosphate + Glutathione (R00497, EC 6.3.2.3). Catalysed by glutamate---cysteine ligase / glutathione synthase: gshAB.

[Acylglycerol degradation (module M00098, partly present)]
(1) Triacylglycerol <=> 1,2-Diacyl-sn-glycerol. Triacylglycerol + H2O <=> 1,2-Diacyl-sn-glycerol + Fatty acid (R02250, EC 3.1.1.3). Catalysed by triacylglycerol lipase: JRJ22_17280.
(2) 1,2-Diacyl-sn-glycerol <=> 1-Acylglycerol. 1,2-Diacyl-sn-glycerol + H2O <=> 1-Acylglycerol + Fatty acid (R02687, EC 3.1.1.3). Catalysed by triacylglycerol lipase: JRJ22_17280.
(3) 1-Acylglycerol <=> Glycerol. Reaction R01351. No gene is listed for this step.

[Glycogen degradation, glycogen => glucose-6P (module M00855, partly present)]
(1) Starch <=> D-Glucose 1-phosphate. Starch + Orthophosphate <=> Amylose + D-Glucose 1-phosphate (R02111, EC 2.4.1.1). Catalysed by glycogen phosphorylase: JRJ22_02250, glgP (JRJ22_03330); pullulanase: pulA (JRJ22_01805), pulA (JRJ22_07625).
(2) D-Glucose 1-phosphate <=> D-Glucose 6-phosphate (R08639, EC 5.4.2.2). Catalysed by phosphoglucomutase: JRJ22_27030.

[Guanine ribonucleotide degradation, GMP => Urate (module M00959, partly present)]
(1) GMP <=> Guanosine. GMP + H2O <=> Guanosine + Orthophosphate (R01227, EC 3.1.3.5). Catalysed by 5'-nucleotidase: JRJ22_08465; 2',3'-cyclic-nucleotide 2'-phosphodiesterase / 3'-nucleotidase / 5'-nucleotidase: JRJ22_07915.
(2) Guanosine <=> Guanine. Guanosine + Orthophosphate <=> Guanine + alpha-D-Ribose 1-phosphate (R02147, EC 2.4.2.1). Catalysed by purine-nucleoside phosphorylase: JRJ22_20160, JRJ22_20165; purine-nucleoside/S-methyl-5'-thioadenosine phosphorylase / adenosine deaminase: pgeF; purine/pyrimidine-nucleoside phosphorylase: JRJ22_05160.
(3) Guanine <=> Xanthine. Reaction R01676. No gene is listed for this step.
(4) Xanthine <=> Urate. Reaction R02103 or R02107. No gene is listed for this step.

[GDP-Man biosynthesis, Fru-6P => GDP-Man (module M01000, partly present)]
(1) D-Fructose 6-phosphate <=> D-Mannose 6-phosphate. D-Mannose 6-phosphate <=> D-Fructose 6-phosphate (R00772, EC 5.3.1.8). Catalysed by mannose-6-phosphate isomerase: JRJ22_05590.
(2) D-Mannose 6-phosphate <=> D-Mannose 1-phosphate. Reaction R01818. No gene is listed for this step.
(3) D-Mannose 1-phosphate <=> GDP-mannose. GTP + D-Mannose 1-phosphate <=> Diphosphate + GDP-mannose (R00885, EC 2.7.7.13). Catalysed by mannose-1-phosphate guanylyltransferase: JRJ22_04070.

[Further reactions]
  Propenoyl-CoA <=> Propanoyl-CoA. Propanoyl-CoA + NADP+ <=> Propenoyl-CoA + NADPH + H+ (R00919, EC 1.3.1.-). Catalysed by acrylyl-CoA reductase (NADPH): JRJ22_10315.
  7,9,12-Octaketide intermediate 3 <=> Octaketide bicyclic intermediate. 7,9,12-Octaketide intermediate 3 <=> Octaketide bicyclic intermediate + H2O (R09305, EC 4.-.-.-). Catalysed by cyclase: JRJ22_17405.
  Catechol <=> 2-Hydroxymuconate semialdehyde. Catechol + Oxygen <=> 2-Hydroxymuconate semialdehyde (R00816, EC 1.13.11.2). Catalysed by catechol 2,3-dioxygenase: JRJ22_10550.
  4-Hydroxy-2-oxopentanoate <=> Pyruvate + Acetaldehyde. Acetaldehyde + Pyruvate <=> 4-Hydroxy-2-oxopentanoate (R00750, EC 4.1.3.39). Catalysed by 4-hydroxy 2-oxovalerate aldolase: JRJ22_05775.
  Acetaldehyde <=> Acetyl-CoA. Acetaldehyde + CoA + NAD+ <=> Acetyl-CoA + NADH + H+ (R00228, EC 1.2.1.10). Catalysed by acetaldehyde dehydrogenase / alcohol dehydrogenase: adhE (JRJ22_20580).
  4-Methylcatechol <=> 2-Hydroxy-5-methyl-cis,cis-muconic semialdehyde. 4-Methylcatechol + Oxygen <=> 2-Hydroxy-5-methyl-cis,cis-muconic semialdehyde (R05295, EC 1.13.11.2). Catalysed by catechol 2,3-dioxygenase: JRJ22_10550.
  2-Oxoglutarate + Acetyl-CoA <=> (R)-2-Hydroxybutane-1,2,4-tricarboxylate. Acetyl-CoA + H2O + 2-Oxoglutarate <=> (R)-2-Hydroxybutane-1,2,4-tricarboxylate + CoA (R00271, EC 2.3.3.14). Catalysed by homocitrate synthase NifV: JRJ22_23555.
  2-Oxoglutarate <=> L-Glutamate. L-Glutamate + NADP+ + H2O <=> 2-Oxoglutarate + Ammonia + NADPH + H+ (R00248, EC 1.4.1.13, 1.4.1.4). Catalysed by glutamate dehydrogenase (NADP+): gdhA (JRJ22_11750); glutamate synthase (NADPH) large chain: gltB (JRJ22_04220); glutamate synthase (NADPH) small chain: JRJ22_01810, JRJ22_14910.
  5'-Methylthioadenosine <=> 5-Methylthio-D-ribose. 5'-Methylthioadenosine + H2O <=> Adenine + 5-Methylthio-D-ribose (R01401, EC 3.2.2.9). Catalysed by adenosylhomocysteine nucleosidase: JRJ22_05275, JRJ22_10820.
  5'-Methylthioadenosine <=> S-Methyl-5-thio-D-ribose 1-phosphate. 5'-Methylthioadenosine + Orthophosphate <=> Adenine + S-Methyl-5-thio-D-ribose 1-phosphate (R01402, EC 2.4.2.28). Catalysed by purine-nucleoside/S-methyl-5'-thioadenosine phosphorylase / adenosine deaminase: pgeF.
  trans-Anhydromevalonate 5-phosphate <=> Isopentenyl phosphate. trans-Anhydromevalonate 5-phosphate <=> Isopentenyl phosphate + CO2 (R12895, EC 4.1.1.126). Catalysed by flavin prenyltransferase: JRJ22_18150, JRJ22_24760, JRJ22_24990.
  Dolichyl phosphate D-mannose + [Protein]-L-serine <=> (Man)1 (Ser/Thr)1. Dolichyl phosphate D-mannose + [Protein]-L-serine <=> Dolichyl phosphate + G13027 (R07620, EC 2.4.1.109). Catalysed by dolichyl-phosphate-mannose-protein mannosyltransferase: JRJ22_02505.
  L-Lysine <=> D-Lysine (R00460, EC 5.1.1.10). Catalysed by amino-acid racemase: JRJ22_21035.
  L-2-Aminoadipate <=> 2-Oxoadipate. L-2-Aminoadipate + 2-Oxoglutarate <=> 2-Oxoadipate + L-Glutamate (R01939, EC 2.6.1.39). Catalysed by 2-aminoadipate transaminase: JRJ22_08040, JRJ22_22015.
  D-Glycerate <=> 2-Phospho-D-glycerate. D-Glycerate + ATP <=> 2-Phospho-D-glycerate + ADP (R08572, EC 2.7.1.165). Catalysed by glycerate 2-kinase: JRJ22_04845.
  2-Phosphoglycolate <=> Glycolate. 2-Phosphoglycolate + H2O <=> Glycolate + Orthophosphate (R01334, EC 3.1.3.18). Catalysed by phosphoglycolate phosphatase: JRJ22_07550, JRJ22_08605, JRJ22_12510, JRJ22_17160, JRJ22_24930.
  Glyoxylate + L-Glutamate <=> 2-Oxoglutarate + Glycine. Glycine + 2-Oxoglutarate <=> Glyoxylate + L-Glutamate (R00372, EC 2.6.1.-). Catalysed by 2-aminoadipate transaminase: JRJ22_08040, JRJ22_22015.
  Glyoxylate <=> Glycine. L-Alanine + Glyoxylate <=> Pyruvate + Glycine (R00369, EC 2.6.1.-). Catalysed by 2-aminoadipate transaminase: JRJ22_08040, JRJ22_22015.
  Uridine <=> alpha-D-Ribose 1-phosphate. Uridine + Orthophosphate <=> Uracil + alpha-D-Ribose 1-phosphate (R01876, EC 2.4.2.2). Catalysed by pyrimidine-nucleoside phosphorylase: JRJ22_20150; purine/pyrimidine-nucleoside phosphorylase: JRJ22_05160.
  D-Ribulose 1-phosphate <=> Glycerone phosphate. D-Ribulose 1-phosphate <=> Glycerone phosphate + Glycolaldehyde (R12696, EC 4.1.2.17). Catalysed by L-fuculose-phosphate aldolase: JRJ22_22915.
  1,4-Dihydroxy-2-naphthoate + all-trans-Polyprenyl diphosphate <=> Demethylmenaquinol. all-trans-Polyprenyl diphosphate + 1,4-Dihydroxy-2-naphthoate <=> Demethylmenaquinol + Diphosphate + CO2 (R10757, EC 2.5.1.74). Catalysed by 1,4-dihydroxy-2-naphthoate polyprenyltransferase: JRJ22_27545.
  Demethylmenaquinol <=> Menaquinol. Demethylmenaquinol + S-Adenosyl-L-methionine <=> Menaquinol + S-Adenosyl-L-homocysteine (R09736, EC 2.1.1.163). Catalysed by demethylmenaquinone methyltransferase / 2-methoxy-6-polyprenyl-1,4-benzoquinol methylase: JRJ22_18160.
  4-Hydroxybenzoate + all-trans-Polyprenyl diphosphate <=> 4-Hydroxy-3-polyprenylbenzoate. all-trans-Polyprenyl diphosphate + 4-Hydroxybenzoate <=> 4-Hydroxy-3-polyprenylbenzoate + Diphosphate (R05000, EC 2.5.1.39). Catalysed by 4-hydroxybenzoate polyprenyltransferase: JRJ22_18155.
  4-Hydroxy-3-polyprenylbenzoate <=> 2-Polyprenylphenol. 2-Polyprenylphenol + CO2 <=> 4-Hydroxy-3-polyprenylbenzoate (R04985, EC 4.1.1.98). Catalysed by 4-hydroxy-3-polyprenylbenzoate decarboxylase: JRJ22_09225; flavin prenyltransferase: JRJ22_18150, JRJ22_24760, JRJ22_24990.
  2-Methoxy-6-all-trans-polyprenyl-1,4-benzoquinol <=> 5-Methoxy-2-methyl-3-(all-trans-polyprenyl)benzene-1,4-diol. S-Adenosyl-L-methionine + 2-Methoxy-6-all-trans-polyprenyl-1,4-benzoquinol <=> S-Adenosyl-L-homocysteine + 5-Methoxy-2-methyl-3-(all-trans-polyprenyl)benzene-1,4-diol (R09737, EC 2.1.1.201). Catalysed by demethylmenaquinone methyltransferase / 2-methoxy-6-polyprenyl-1,4-benzoquinol methylase: JRJ22_18160.
  UDP-glucose <=> UDP-glucuronate. UDP-glucose + H2O + 2 NAD+ <=> UDP-glucuronate + 2 NADH + 2 H+ (R00286, EC 1.1.1.22). Catalysed by UDPglucose 6-dehydrogenase: JRJ22_04065.
  D-Xylulose <=> D-Xylulose 5-phosphate. ATP + D-Xylulose <=> ADP + D-Xylulose 5-phosphate (R01639, EC 2.7.1.17). Catalysed by xylulokinase: xylB (JRJ22_25495).
  (3S)-3-Hydroxyadipyl-CoA <=> 3-Oxoadipyl-CoA. (3S)-3-Hydroxyadipyl-CoA + NAD+ <=> 3-Oxoadipyl-CoA + NADH + H+ (R06941, EC 1.1.1.157). Catalysed by 3-hydroxybutyryl-CoA dehydrogenase: JRJ22_17910.
  L-Leucine <=> 4-Methyl-2-oxopentanoate. L-Leucine + 2-Oxoglutarate <=> 4-Methyl-2-oxopentanoate + L-Glutamate (R01090, EC 2.6.1.42). Catalysed by branched-chain amino acid aminotransferase: ilvE.
  4-Methyl-2-oxopentanoate + Thiamin diphosphate <=> 3-Methyl-1-hydroxybutyl-ThPP + CO2 (R07601, EC 1.2.4.4). Catalysed by 2-oxoisovalerate dehydrogenase E1 component subunit alpha: JRJ22_20235; 2-oxoisovalerate dehydrogenase E1 component subunit beta: JRJ22_20230.
  3-Methyl-1-hydroxybutyl-ThPP + Enzyme N6-(lipoyl)lysine <=> [Dihydrolipoyllysine-residue (2-methylpropanoyl)transferase] S-(3-methylbutanoyl)dihydrolipoyllysine + Thiamin diphosphate (R07602, EC 1.2.4.4). Catalysed by 2-oxoisovalerate dehydrogenase E1 component subunit alpha: JRJ22_20235; 2-oxoisovalerate dehydrogenase E1 component subunit beta: JRJ22_20230.
  [Dihydrolipoyllysine-residue (2-methylpropanoyl)transferase] S-(3-methylbutanoyl)dihydrolipoyllysine <=> 3-Methylbutanoyl-CoA + Enzyme N6-(dihydrolipoyl)lysine. 3-Methylbutanoyl-CoA + Enzyme N6-(dihydrolipoyl)lysine <=> CoA + [Dihydrolipoyllysine-residue (2-methylpropanoyl)transferase] S-(3-methylbutanoyl)dihydrolipoyllysine (R04097, EC 2.3.1.168). Catalysed by 2-oxoisovalerate dehydrogenase E2 component (dihydrolipoyl transacylase): JRJ22_20225.
  Anthraniloyl-CoA <=> 2-Methylquinolin-4-ol. Anthraniloyl-CoA + 2 Malonyl-CoA <=> 2-Methylquinolin-4-ol + 3 CO2 + 3 CoA (R12049, EC 2.3.1.-). Catalysed by acyl carrier protein: JRJ22_12055, JRJ22_24825.
  Indoleglycerol phosphate <=> Indole. Indoleglycerol phosphate <=> Indole + D-Glyceraldehyde 3-phosphate (R02340, EC 4.2.1.20). Catalysed by tryptophan synthase alpha chain: JRJ22_18080; tryptophan synthase beta chain: trpB; tryptophan synthase beta chain: JRJ22_24780.
  Nitrogen <=> Ammonia. 16 ATP + Nitrogen + 8 Reduced ferredoxin + 8 H+ + 16 H2O <=> 16 Orthophosphate + 16 ADP + 8 Oxidized ferredoxin + 2 Ammonia + Hydrogen (R05185, EC 1.18.6.1). Catalysed by nitrogenase molybdenum-iron protein alpha chain: nifD (JRJ22_23590); nitrogenase iron protein NifH: nifH (JRJ22_23595); nitrogenase molybdenum-iron protein beta chain: nifK (JRJ22_23585).
  L-2-Amino-6-oxoheptanedioate <=> meso-2,6-Diaminoheptanedioate. meso-2,6-Diaminoheptanedioate + NADP+ + H2O <=> L-2-Amino-6-oxoheptanedioate + Ammonia + NADPH + H+ (R02755, EC 1.4.1.16). Catalysed by diaminopimelate dehydrogenase: JRJ22_11745.
  Acetate <=> Acetyl-CoA. ATP + Acetate + CoA <=> AMP + Diphosphate + Acetyl-CoA (R00235, EC 6.2.1.1). Catalysed by acetyl-CoA synthetase: JRJ22_03205, acsA (JRJ22_10830).
  5,10-Methylenetetrahydrofolate <=> 5-Methyltetrahydrofolate. 5-Methyltetrahydrofolate + NAD+ <=> 5,10-Methylenetetrahydrofolate + NADH + H+ (R07168, EC 1.5.1.54). Catalysed by methionine synthase / methylenetetrahydrofolate reductase (NADH): JRJ22_11015.
  2-Oxo-3-hydroxy-4-phosphobutanoate <=> O-Phospho-4-hydroxy-L-threonine. O-Phospho-4-hydroxy-L-threonine + 2-Oxoglutarate <=> 2-Oxo-3-hydroxy-4-phosphobutanoate + L-Glutamate (R05085, EC 2.6.1.52). Catalysed by phosphoserine aminotransferase: serC.
